Glycerophospholipid metabolism in an organism or community that the file does not name
Subsystem of 1A01_fsa_assembly_RAST_fbamodel_SEED_model (ashi198/FBA_analysis), a genome-scale metabolic model of an organism or community that the file does not name. It holds 5 reactions and 6 genes.
The model file names no subsystems; reactions are grouped by the subsystem or pathway that their identifiers have in BiGG, VMH, KEGG or MetaCyc, so a group may be only a fragment of its pathway.

1. sn-Glycero-3-phosphocholine glycerophosphohydrolase (rxn00758_c0), EC 3.1.4.2, 3.1.4.46
   H2O + Glycerophosphocholine → H+ + Glycerol-3-phosphate + Choline  (cytosol_0)
   Genes: 1A01.fsa_assembly.RAST.CDS.808 or 1A01.fsa_assembly.RAST.CDS.1066 or 1A01.fsa_assembly.RAST.CDS.1958 or 1A01.fsa_assembly.RAST.CDS.4293

2. sn-Glycerol-3-phosphate:(acceptor) 2-oxidoreductase (rxn00616_c0), EC 1.1.5.3, 1.1.99.5
   FAD + H+ + Glycerol-3-phosphate ⇌ Glycerone-phosphate + FADH2  (cytosol_0)
   Genes: 1A01.fsa_assembly.RAST.CDS.4394

3. sn-Glycerol-3-phosphate:NADP+ 2-oxidoreductase (rxn00612_c0), EC 1.1.1.94
   NADP + Glycerol-3-phosphate ⇌ NADPH + H+ + Glycerone-phosphate  (cytosol_0)
   Genes: 1A01.fsa_assembly.RAST.CDS.736

4. sn-Glycerol-3-phosphate:NAD+ 2-oxidoreductase (rxn00611_c0), EC 1.1.1.8, 1.1.1.94
   NAD + Glycerol-3-phosphate ⇌ NADH + H+ + Glycerone-phosphate  (cytosol_0)
   Genes: 1A01.fsa_assembly.RAST.CDS.736

5. sn-Glycero-3-phosphoethanolamine glycerophosphohydrolase (rxn01073_c0), EC 3.1.4.2, 3.1.4.46
   H2O + Glycerophosphoethanolamine → H+ + Glycerol-3-phosphate + Aminoethanol  (cytosol_0)
   Genes: 1A01.fsa_assembly.RAST.CDS.1066 or 1A01.fsa_assembly.RAST.CDS.1958 or 1A01.fsa_assembly.RAST.CDS.808 or 1A01.fsa_assembly.RAST.CDS.4293

Genes: 1A01.fsa_assembly.RAST.CDS.4394, 1A01.fsa_assembly.RAST.CDS.736, 1A01.fsa_assembly.RAST.CDS.808, 1A01.fsa_assembly.RAST.CDS.1066, 1A01.fsa_assembly.RAST.CDS.1958, 1A01.fsa_assembly.RAST.CDS.4293